# One carbon pool by folate - Corynebacterium diphtheriae VA01
KEGG pathway cdv00670
Organism: Corynebacterium diphtheriae VA01 (Prokaryotes > Bacteria > Actinomycetota > Corynebacterium)
Genes are placed on KEGG's reference pathway by orthology. The organism may not use every step.
Class: Metabolism > Metabolism of cofactors and vitamins

C1-unit interconversion, prokaryotes (module M00140, complete in this genome):
1) Tetrahydrofolate <=> 5,10-Methylenetetrahydrofolate. 5,10-Methylenetetrahydrofolate + Glycine + H2O <=> Tetrahydrofolate + L-Serine (R00945, EC 2.1.2.1). Catalysed by glycine hydroxymethyltransferase: glyA (CDVA01_0805).
2) 5,10-Methylenetetrahydrofolate <=> 5,10-Methenyltetrahydrofolate. 5,10-Methylenetetrahydrofolate + NADP+ <=> 5,10-Methenyltetrahydrofolate + NADPH (R01220, EC 1.5.1.5). Catalysed by methylenetetrahydrofolate dehydrogenase (NADP+) / methenyltetrahydrofolate cyclohydrolase: folD (CDVA01_0508).
3) 5,10-Methenyltetrahydrofolate <=> 10-Formyltetrahydrofolate. 5,10-Methenyltetrahydrofolate + H2O <=> 10-Formyltetrahydrofolate + H+ (R01655, EC 3.5.4.9). Catalysed by methylenetetrahydrofolate dehydrogenase (NADP+) / methenyltetrahydrofolate cyclohydrolase: folD.
4) 10-Formyltetrahydrofolate <=> Tetrahydrofolate. Tetrahydrofolate + Formate + ATP <=> ADP + Orthophosphate + 10-Formyltetrahydrofolate (R00943, EC 6.3.4.3). Catalysed by formate--tetrahydrofolate ligase: fhs (CDVA01_1123).

Betaine biosynthesis, choline => betaine (module M00555, complete in this genome):
1) Choline => Betaine aldehyde. Choline + Acceptor <=> Betaine aldehyde + Reduced acceptor (R01025, EC 1.1.99.1). Catalysed by choline dehydrogenase: betA (CDVA01_2014).
2) Betaine aldehyde => Betaine. Betaine aldehyde + NAD+ + H2O <=> Betaine + NADH + 2 H+ (R02565, EC 1.2.1.8). Catalysed by betaine-aldehyde dehydrogenase: gbsA (CDVA01_2012). Alternatively: Betaine aldehyde + NADP+ + H2O <=> Betaine + NADPH + 2 H+ (R02566, EC 1.2.1.8). Catalysed by betaine-aldehyde dehydrogenase: gbsA.

Methionine degradation (module M00035, partly present):
1) L-Methionine => S-Adenosyl-L-methionine. Orthophosphate + Diphosphate + S-Adenosyl-L-methionine <=> ATP + L-Methionine + H2O (R00177, EC 2.5.1.6). Catalysed by S-adenosylmethionine synthetase: metK (CDVA01_1194).
2) S-Adenosyl-L-methionine => S-Adenosyl-L-homocysteine. Reaction R04858. No gene is listed for this step.
3) S-Adenosyl-L-homocysteine => L-Homocysteine. S-Adenosyl-L-homocysteine + H2O <=> Adenosine + L-Homocysteine (R00192, EC 3.13.2.1). Catalysed by adenosylhomocysteinase: sahH (CDVA01_0578).
4) L-Serine + L-Homocysteine => L-Cystathionine. Reaction R01290. No gene is listed for this step.

Further reactions:
* 5-Methyltetrahydrofolate <=> Tetrahydrofolate. 5-Methyltetrahydrofolate + L-Homocysteine <=> Tetrahydrofolate + L-Methionine (R00946, EC 2.1.1.13). Catalysed by 5-methyltetrahydrofolate--homocysteine methyltransferase: metH (CDVA01_1129).
* 5,10-Methylenetetrahydrofolate <=> Dihydrofolate. dUMP + 5,10-Methylenetetrahydrofolate <=> Dihydrofolate + dTMP (R02101, EC 2.1.1.45). Catalysed by thymidylate synthase: thyA (CDVA01_0705).
* Dihydrofolate <=> Tetrahydrofolate. Tetrahydrofolate + NAD+ <=> Dihydrofolate + NADH + H+ (R00936, EC 1.5.1.3). Catalysed by dihydrofolate reductase: CDVA01_0704.
* Dihydrofolate <=> Tetrahydrofolate. Tetrahydrofolate + NADP+ <=> Dihydrofolate + NADPH + H+ (R00939, EC 1.5.1.3). Catalysed by dihydrofolate reductase: CDVA01_0704.
* 5,10-Methylenetetrahydrofolate <=> Tetrahydrofolate. 5,10-Methylenetetrahydrofolate + dUMP + NADPH + H+ <=> Tetrahydrofolate + dTMP + NADP+ (R06613, EC 2.1.1.148). Catalysed by thymidylate synthase (FAD): thyX2 (CDVA01_1348).
* 5,10-Methylenetetrahydrofolate => 5-Methyltetrahydrofolate. 5-Methyltetrahydrofolate + NAD+ <=> 5,10-Methylenetetrahydrofolate + NADH + H+ (R07168, EC 1.5.1.54). Catalysed by methylenetetrahydrofolate reductase (NADH): metF (CDVA01_1484).
* Folinic acid => 5,10-Methenyltetrahydrofolate. ATP + Folinic acid + H+ <=> ADP + Orthophosphate + 5,10-Methenyltetrahydrofolate (R02301, EC 6.3.3.2). Catalysed by 5-formyltetrahydrofolate cyclo-ligase: CDVA01_0740.
* 5,10-Methenyltetrahydrofolate => Tetrahydrofolate. 5'-Phosphoribosylglycinamide + 5,10-Methenyltetrahydrofolate + H2O <=> 5'-Phosphoribosyl-N-formylglycinamide + Tetrahydrofolate (R04326, EC 2.1.2.2). Catalysed by phosphoribosylglycinamide formyltransferase 1: purN (CDVA01_0718).
* 10-Formyltetrahydrofolate <=> Tetrahydrofolate. 10-Formyltetrahydrofolate + 5'-Phosphoribosylglycinamide <=> Tetrahydrofolate + 5'-Phosphoribosyl-N-formylglycinamide (R04325, EC 2.1.2.2). Catalysed by phosphoribosylglycinamide formyltransferase 1: purN.
* 10-Formyltetrahydrofolate <=> Tetrahydrofolate. 10-Formyltetrahydrofolate + 1-(5'-Phosphoribosyl)-5-amino-4-imidazolecarboxamide <=> Tetrahydrofolate + 1-(5'-Phosphoribosyl)-5-formamido-4-imidazolecarboxamide (R04560, EC 2.1.2.3). Catalysed by phosphoribosylaminoimidazolecarboxamide formyltransferase / IMP cyclohydrolase: purH (CDVA01_0719).
* Folate => Tetrahydrofolate. Tetrahydrofolate + 2 NAD+ <=> Folate + 2 NADH + 2 H+ (R00937, EC 1.5.1.3). Catalysed by dihydrofolate reductase: CDVA01_0704.
* Folate => Tetrahydrofolate. Tetrahydrofolate + 2 NADP+ <=> Folate + 2 NADPH + 2 H+ (R00940, EC 1.5.1.3). Catalysed by dihydrofolate reductase: CDVA01_0704.
* Folate <=> Dihydrofolate. Dihydrofolate + NAD+ <=> Folate + NADH + H+ (R02235, EC 1.5.1.3). Catalysed by dihydrofolate reductase: CDVA01_0704.
* Folate <=> Dihydrofolate. Dihydrofolate + NADP+ <=> Folate + NADPH + H+ (R02236, EC 1.5.1.3). Catalysed by dihydrofolate reductase: CDVA01_0704.

Other genes on the map:
* lpd (CDVA01_0260): dihydrolipoamide dehydrogenase [K00382; EC 1.8.1.4]

Compounds on the reference map, across all species:
ATP; S-Adenosyl-L-methionine; S-Adenosyl-L-homocysteine; Glycine; L-Serine; L-Methionine; L-Cysteine; Tetrahydrofolate; Choline; 5,10-Methylenetetrahydrofolate; L-Homocysteine; Adenosine; Sarcosine; 10-Formyltetrahydrofolate; dTMP; dUMP; Dihydrofolate; 5-Methyltetrahydrofolate; 5,10-Methenyltetrahydrofolate; Folate; Betaine aldehyde; 5-Formiminotetrahydrofolate; Betaine; N,N-Dimethylglycine; L-Cystathionine; Folinic acid

Modules complete in this genome:
* C1-unit interconversion, prokaryotes (M00140)
* Betaine biosynthesis, choline => betaine (M00555)

Related pathways:
* Glycine, serine and threonine metabolism; Cysteine and methionine metabolism; Folate biosynthesis
